# Lipoic acid metabolism - Trypanosoma brucei gambiense
KEGG pathway tbg00785
Organism: Trypanosoma brucei gambiense (Eukaryotes > Protists > Euglenozoa > Kinetoplasts)
Projected from a reference pathway through KEGG orthologs, so not all of it need apply to this organism.
Class: Metabolism > Metabolism of cofactors and vitamins

[Pyruvate oxidation, pyruvate => acetyl-CoA (module M00307, complete in this genome)]
1) Pyruvate + Thiamin diphosphate => 2-(alpha-Hydroxyethyl)thiamine diphosphate. Pyruvate + Thiamin diphosphate <=> 2-(alpha-Hydroxyethyl)thiamine diphosphate + CO2 (R00014, EC 1.2.4.1). Catalysed by pyruvate dehydrogenase E1 component subunit alpha: TbgDal_X15320; pyruvate dehydrogenase E1 component subunit beta: TbgDal_III1650.
2) 2-(alpha-Hydroxyethyl)thiamine diphosphate + Enzyme N6-(lipoyl)lysine <=> [Dihydrolipoyllysine-residue acetyltransferase] S-acetyldihydrolipoyllysine + Thiamin diphosphate (R03270, EC 1.2.4.1). Catalysed by pyruvate dehydrogenase E1 component subunit alpha: TbgDal_X15320; pyruvate dehydrogenase E1 component subunit beta: TbgDal_III1650.
3) [Dihydrolipoyllysine-residue acetyltransferase] S-acetyldihydrolipoyllysine => Acetyl-CoA + Enzyme N6-(dihydrolipoyl)lysine. Acetyl-CoA + Enzyme N6-(dihydrolipoyl)lysine <=> CoA + [Dihydrolipoyllysine-residue acetyltransferase] S-acetyldihydrolipoyllysine (R02569, EC 2.3.1.12). Catalysed by pyruvate dehydrogenase E2 component (dihydrolipoyllysine-residue acetyltransferase): TbgDal_X2850, TbgDal_X9270.
  Alternative to steps 1-3: Pyruvate => Acetyl-CoA. Pyruvate + CoA + NAD+ <=> Acetyl-CoA + CO2 + NADH + H+ (R00209, EC 1.2.1.104). Catalysed by pyruvate dehydrogenase E1 component subunit alpha: TbgDal_X15320; pyruvate dehydrogenase E1 component subunit beta: TbgDal_III1650; dihydrolipoyl dehydrogenase: TbgDal_III4790, TbgDal_IV5230, TbgDal_VIII7640, TbgDal_XI18870; pyruvate dehydrogenase E2 component (dihydrolipoyllysine-residue acetyltransferase): TbgDal_X2850, TbgDal_X9270.
4) Enzyme N6-(dihydrolipoyl)lysine <=> Enzyme N6-(lipoyl)lysine. Enzyme N6-(dihydrolipoyl)lysine + NAD+ <=> Enzyme N6-(lipoyl)lysine + NADH + H+ (R07618, EC 1.8.1.4). Catalysed by dihydrolipoyl dehydrogenase: TbgDal_III4790, TbgDal_IV5230, TbgDal_VIII7640, TbgDal_XI18870.

[Lipoic acid biosynthesis, plants and bacteria, octanoyl-ACP => dihydrolipoyl-E2/H (module M00881, complete in this genome)]
1) Octanoyl-[acp] => [Lipoyl-carrier protein E2]-N6-octanoyl-L-lysine. Octanoyl-[acp] + Lipoyl-carrier protein E2 <=> [Lipoyl-carrier protein E2]-N6-octanoyl-L-lysine + Acyl-carrier protein (R12427, EC 2.3.1.181). Catalysed by lipoyl(octanoyl) transferase: TbgDal_XI10520, TbgDal_XI10540.
2) [Lipoyl-carrier protein E2]-N6-octanoyl-L-lysine => Enzyme N6-(dihydrolipoyl)lysine. [Lipoyl-carrier protein E2]-N6-octanoyl-L-lysine + [Fe-S] cluster scaffold protein carrying a [4Fe-4S]2+ cluster + 2 S-Adenosyl-L-methionine + 2 Reduced [2Fe-2S] ferredoxin + 8 H+ <=> Enzyme N6-(dihydrolipoyl)lysine + [Fe-S] cluster scaffold protein + 2 Hydrogen sulfide + 4 Fe2+ + 2 L-Methionine + 2 5'-Deoxyadenosine + 2 Oxidized [2Fe-2S] ferredoxin (R12423, EC 2.8.1.8). Catalysed by lipoyl synthase: TbgDal_X18270.
3) From the substrate of step 1: Octanoyl-[acp] => [Glycine cleavage system H]-N6-octanoyl-L-lysine. Octanoyl-[acp] + Glycine cleavage system H <=> [Glycine cleavage system H]-N6-octanoyl-L-lysine + Acyl-carrier protein (R12428, EC 2.3.1.181). Catalysed by lipoyl(octanoyl) transferase: TbgDal_XI10520, TbgDal_XI10540.
4) [Glycine cleavage system H]-N6-octanoyl-L-lysine => Dihydrolipoylprotein. [Glycine cleavage system H]-N6-octanoyl-L-lysine + [Fe-S] cluster scaffold protein carrying a [4Fe-4S]2+ cluster + 2 S-Adenosyl-L-methionine + 2 Reduced [2Fe-2S] ferredoxin + 8 H+ <=> Dihydrolipoylprotein + [Fe-S] cluster scaffold protein + 2 Hydrogen sulfide + 4 Fe2+ + 2 L-Methionine + 2 5'-Deoxyadenosine + 2 Oxidized [2Fe-2S] ferredoxin (R12424, EC 2.8.1.8). Catalysed by lipoyl synthase: TbgDal_X18270.

[Glycine cleavage system (module M00621, complete in this genome)]
1) Glycine + Lipoylprotein <=> [Protein]-S8-aminomethyldihydrolipoyllysine + CO2 (R03425, EC 1.4.4.2). Catalysed by glycine cleavage system P protein (glycine dehydrogenase): TbgDal_VII1900.
2) [Protein]-S8-aminomethyldihydrolipoyllysine + Tetrahydrofolate <=> Dihydrolipoylprotein + 5,10-Methylenetetrahydrofolate + Ammonia (R04125, EC 2.1.2.10). Catalysed by glycine cleavage system T protein (aminomethyltransferase): TbgDal_XI10860.
3) Dihydrolipoylprotein <=> Lipoylprotein. Dihydrolipoylprotein + NAD+ <=> Lipoylprotein + NADH + H+ (R03815, EC 1.8.1.4). Catalysed by dihydrolipoyl dehydrogenase: TbgDal_III4790, TbgDal_IV5230, TbgDal_VIII7640, TbgDal_XI18870.
4) From the substrate of step 2: Glycine + Tetrahydrofolate => Ammonia + 5,10-Methylenetetrahydrofolate. Glycine + Tetrahydrofolate + NAD+ <=> 5,10-Methylenetetrahydrofolate + Ammonia + CO2 + NADH + H+ (R01221, EC 1.4.1.27). Catalysed by glycine cleavage system P protein (glycine dehydrogenase): TbgDal_VII1900; dihydrolipoyl dehydrogenase: TbgDal_III4790, TbgDal_IV5230, TbgDal_VIII7640, TbgDal_XI18870; glycine cleavage system T protein (aminomethyltransferase): TbgDal_XI10860; glycine cleavage system H protein: TbgDal_IX5660.

[Further reactions]
  Links Enzyme N6-(dihydrolipoyl)lysine + 2-Methylpropanoyl-CoA and [Dihydrolipoyllysine-residue (2-methylpropanoyl)transferase] S-(2-methylpropanoyl)dihydrolipoyllysine. 2-Methylpropanoyl-CoA + Enzyme N6-(dihydrolipoyl)lysine <=> CoA + [Dihydrolipoyllysine-residue (2-methylpropanoyl)transferase] S-(2-methylpropanoyl)dihydrolipoyllysine (R02662, EC 2.3.1.168). Catalysed by 2-oxoisovalerate dehydrogenase E2 component (dihydrolipoyl transacylase): TbgDal_V5850.
  Links Enzyme N6-(dihydrolipoyl)lysine + (S)-2-Methylbutanoyl-CoA and [Dihydrolipoyllysine-residue (2-methylpropanoyl)transferase] S-(2-methylbutanoyl)dihydrolipoyllysine. (S)-2-Methylbutanoyl-CoA + Enzyme N6-(dihydrolipoyl)lysine <=> CoA + [Dihydrolipoyllysine-residue (2-methylpropanoyl)transferase] S-(2-methylbutanoyl)dihydrolipoyllysine (R03174, EC 2.3.1.168). Catalysed by 2-oxoisovalerate dehydrogenase E2 component (dihydrolipoyl transacylase): TbgDal_V5850.
  Links Enzyme N6-(dihydrolipoyl)lysine + 3-Methylbutanoyl-CoA and [Dihydrolipoyllysine-residue (2-methylpropanoyl)transferase] S-(3-methylbutanoyl)dihydrolipoyllysine. 3-Methylbutanoyl-CoA + Enzyme N6-(dihydrolipoyl)lysine <=> CoA + [Dihydrolipoyllysine-residue (2-methylpropanoyl)transferase] S-(3-methylbutanoyl)dihydrolipoyllysine (R04097, EC 2.3.1.168). Catalysed by 2-oxoisovalerate dehydrogenase E2 component (dihydrolipoyl transacylase): TbgDal_V5850.
  2-Oxoglutarate + Thiamin diphosphate => 3-Carboxy-1-hydroxypropyl-ThPP. 2-Oxoglutarate + Thiamin diphosphate <=> 3-Carboxy-1-hydroxypropyl-ThPP + CO2 (R00621, EC 1.2.4.2). Catalysed by 2-oxoglutarate dehydrogenase E1 component: TbgDal_XI11200, TbgDal_XI1540.
  3-Carboxy-1-hydroxypropyl-ThPP + Enzyme N6-(lipoyl)lysine <=> [Dihydrolipoyllysine-residue succinyltransferase] S-succinyldihydrolipoyllysine + Thiamin diphosphate (R03316, EC 1.2.4.2). Catalysed by 2-oxoglutarate dehydrogenase E1 component: TbgDal_XI11200, TbgDal_XI1540.
  Links Thiamin diphosphate + 3-Methyl-2-oxobutanoic acid and 2-Methyl-1-hydroxypropyl-ThPP. 3-Methyl-2-oxobutanoic acid + Thiamin diphosphate <=> 2-Methyl-1-hydroxypropyl-ThPP + CO2 (R07599, EC 1.2.4.4). Catalysed by 2-oxoisovalerate dehydrogenase E1 component subunit alpha: TbgDal_X680; 2-oxoisovalerate dehydrogenase E1 component subunit beta: TbgDal_X5390.
  Links 2-Methyl-1-hydroxypropyl-ThPP + Enzyme N6-(lipoyl)lysine and Thiamin diphosphate + [Dihydrolipoyllysine-residue (2-methylpropanoyl)transferase] S-(2-methylpropanoyl)dihydrolipoyllysine. 2-Methyl-1-hydroxypropyl-ThPP + Enzyme N6-(lipoyl)lysine <=> [Dihydrolipoyllysine-residue (2-methylpropanoyl)transferase] S-(2-methylpropanoyl)dihydrolipoyllysine + Thiamin diphosphate (R07600, EC 1.2.4.4). Catalysed by 2-oxoisovalerate dehydrogenase E1 component subunit alpha: TbgDal_X680; 2-oxoisovalerate dehydrogenase E1 component subunit beta: TbgDal_X5390.
  Links Thiamin diphosphate + 4-Methyl-2-oxopentanoate and 3-Methyl-1-hydroxybutyl-ThPP. 4-Methyl-2-oxopentanoate + Thiamin diphosphate <=> 3-Methyl-1-hydroxybutyl-ThPP + CO2 (R07601, EC 1.2.4.4). Catalysed by 2-oxoisovalerate dehydrogenase E1 component subunit alpha: TbgDal_X680; 2-oxoisovalerate dehydrogenase E1 component subunit beta: TbgDal_X5390.
  Links 3-Methyl-1-hydroxybutyl-ThPP + Enzyme N6-(lipoyl)lysine and Thiamin diphosphate + [Dihydrolipoyllysine-residue (2-methylpropanoyl)transferase] S-(3-methylbutanoyl)dihydrolipoyllysine. 3-Methyl-1-hydroxybutyl-ThPP + Enzyme N6-(lipoyl)lysine <=> [Dihydrolipoyllysine-residue (2-methylpropanoyl)transferase] S-(3-methylbutanoyl)dihydrolipoyllysine + Thiamin diphosphate (R07602, EC 1.2.4.4). Catalysed by 2-oxoisovalerate dehydrogenase E1 component subunit alpha: TbgDal_X680; 2-oxoisovalerate dehydrogenase E1 component subunit beta: TbgDal_X5390.
  Links Thiamin diphosphate + (S)-3-Methyl-2-oxopentanoic acid and 2-Methyl-1-hydroxybutyl-ThPP. (S)-3-Methyl-2-oxopentanoic acid + Thiamin diphosphate <=> 2-Methyl-1-hydroxybutyl-ThPP + CO2 (R07603, EC 1.2.4.4). Catalysed by 2-oxoisovalerate dehydrogenase E1 component subunit alpha: TbgDal_X680; 2-oxoisovalerate dehydrogenase E1 component subunit beta: TbgDal_X5390.
  Links 2-Methyl-1-hydroxybutyl-ThPP + Enzyme N6-(lipoyl)lysine and Thiamin diphosphate + [Dihydrolipoyllysine-residue (2-methylpropanoyl)transferase] S-(2-methylbutanoyl)dihydrolipoyllysine. 2-Methyl-1-hydroxybutyl-ThPP + Enzyme N6-(lipoyl)lysine <=> [Dihydrolipoyllysine-residue (2-methylpropanoyl)transferase] S-(2-methylbutanoyl)dihydrolipoyllysine + Thiamin diphosphate (R07604, EC 1.2.4.4). Catalysed by 2-oxoisovalerate dehydrogenase E1 component subunit alpha: TbgDal_X680; 2-oxoisovalerate dehydrogenase E1 component subunit beta: TbgDal_X5390.
  [Dihydrolipoyllysine-residue succinyltransferase] S-glutaryldihydrolipoyllysine => Enzyme N6-(dihydrolipoyl)lysine + Glutaryl-CoA. Glutaryl-CoA + Enzyme N6-(dihydrolipoyl)lysine <=> CoA + [Dihydrolipoyllysine-residue succinyltransferase] S-glutaryldihydrolipoyllysine (R02571, EC 2.3.1.61). Catalysed by 2-oxoglutarate dehydrogenase E2 component (dihydrolipoamide succinyltransferase): TbgDal_XI13100.
  [Dihydrolipoyllysine-residue succinyltransferase] S-succinyldihydrolipoyllysine => Succinyl-CoA + Enzyme N6-(dihydrolipoyl)lysine. Succinyl-CoA + Enzyme N6-(dihydrolipoyl)lysine <=> CoA + [Dihydrolipoyllysine-residue succinyltransferase] S-succinyldihydrolipoyllysine (R02570, EC 2.3.1.61). Catalysed by 2-oxoglutarate dehydrogenase E2 component (dihydrolipoamide succinyltransferase): TbgDal_XI13100.
  (R)-Lipoate => Lipoyl-AMP. ATP + (R)-Lipoate <=> Diphosphate + Lipoyl-AMP (R07770, EC 6.3.1.20). Catalysed by lipoate---protein ligase: TbgDal_VIII230.
  Octanoic acid => [Lipoyl-carrier protein E2]-N6-octanoyl-L-lysine. ATP + Octanoic acid + Lipoyl-carrier protein E2 <=> [Lipoyl-carrier protein E2]-N6-octanoyl-L-lysine + AMP + Diphosphate (R12429, EC 6.3.1.20). Catalysed by lipoate---protein ligase: TbgDal_VIII230.
  (R)-Lipoate => Lipoylprotein. ATP + (R)-Lipoate + Glycine cleavage system H <=> Lipoylprotein + AMP + Diphosphate (R12433, EC 6.3.1.20). Catalysed by lipoate---protein ligase: TbgDal_VIII230.
  Dihydrolipoate => Dihydrolipoyl-AMP. ATP + Dihydrolipoate <=> Dihydrolipoyl-AMP + Diphosphate (R12434). Catalysed by lipoate---protein ligase: TbgDal_VIII230.
  (R)-Lipoate => Enzyme N6-(lipoyl)lysine. ATP + (R)-Lipoate + Lipoyl-carrier protein E2 <=> Enzyme N6-(lipoyl)lysine + AMP + Diphosphate (R12449, EC 6.3.1.20). Catalysed by lipoate---protein ligase: TbgDal_VIII230.

[Modules complete in this genome]
  Glycine cleavage system (M00621)
  Pyruvate oxidation, pyruvate => acetyl-CoA (M00307)
  Lipoic acid biosynthesis, plants and bacteria, octanoyl-ACP => dihydrolipoyl-E2/H (M00881)
